Methylglyoxal Metabolism in Plasmodium falciparum 3D7
Subsystem of iPfal19, curated P. falciparum 3D7 (maureencarey/paradigm), a genome-scale metabolic model of Plasmodium falciparum 3D7. It holds 4 reactions and 5 genes.
The model file names no subsystems; reactions are grouped by the subsystem or pathway that their identifiers have in BiGG, VMH, KEGG or MetaCyc, so a group may be only a fragment of its pathway.

1. mthgxl_s, EC 4.2.3.3
   Dihydroxyacetone phosphate => Methylglyoxal  (cytosol)

2. lactoylglutathione lyase, EC 4.4.1.5
   Reduced glutathione + Methylglyoxal => (R)-S-Lactoylglutathione  (cytosol)
   Genes: GLO1 or GILP

3. hydroxyacylglutathione hydrolase, EC 3.1.2.6
   H2O + (R)-S-Lactoylglutathione => Reduced glutathione + H+ + D-Lactate  (cytosol)
   Genes: cGLO2 or tGLO2

4. D-Lactaldehyde:NAD+ 1-oxidoreductase, EC 1.1.1.79, 1.1.1.78
   H+ + Methylglyoxal + NADPH <=> D-Lactaldehyde + NADP+  (cytosol)
   Genes: PF3D7_1364600

Genes: cGLO2, tGLO2, GLO1, GILP, PF3D7_1364600